Toluene degradation in Rickettsia typhi (strain ATCC VR-144 / Wilmington)
Subsystem of Path2Models BMID000000140725, a genome-scale metabolic model of Rickettsia typhi (strain ATCC VR-144 / Wilmington). It holds 1 reaction and 1 gene.
The model assigns no subsystems; reactions are grouped by the KEGG pathway of their KEGG reaction, so a group may be only a fragment of its pathway. Arrows are two-way because the pipeline did not curate directions.

1. Toluene,NADPH:oxogen oxidoreductase (3-hydroxylating), EC 1.14.13.-
   H2O + 3-phenylphenol + NADP(+) <=> H(+) + dioxygen + NADPH + toluene  (intracellular)
   Genes: RT0299